Path2Models BMID000000140449: Steroid degradation
Organism: Salmonella choleraesuis (strain SC-B67)
6 reactions.
The model assigns no subsystems; reactions are grouped by the KEGG pathway of their KEGG reaction, so a group may be only a fragment of its pathway. Arrows are two-way because the pipeline did not curate directions.

reaction | equation | compartment | EC | gene rule | PMID
4,5:9,10-diseco-3-hydroxy-5,9,17-trioxoandrosta-1(10),2-diene-4-oate hydrolase ( (2Z,4Z)-2-hydroxyhexa-2,4-dienoate-forming) | H2O + 3-Hydroxy-5,9,17-trioxo-4,5:9,10-disecoandrosta-1(10),2-dien-4-oate ⇌ H(+) + 2-Hydroxy-cis-hex-2,4-dienoate + 9,17-dioxo-1,2,3,4,10,19-hexanorandrostan-5-oate | intracellular | 3.7.1.17 | - | -
3,4-Dihydroxy-9,10-secoandrosta-1,3,5(10)-triene-9,17-dione:oxygen 4,5-oxidoreductase (decyclizing) | H(+) + 3-Hydroxy-5,9,17-trioxo-4,5:9,10-disecoandrosta-1(10),2-dien-4-oate ⇌ 3,4-dihydroxy-9,10-secoandrosta-1,3,5(10)-triene-9,17-dione + dioxygen | intracellular | 1.13.11.25 | - | -
3-hydroxy-9,10-secoandrosta-1,3,5(10)-triene-9,17-dione,FMNH2:oxygen oxidoreductase | H(+) + H2O + 3,4-dihydroxy-9,10-secoandrosta-1,3,5(10)-triene-9,17-dione + flavin mononucleotide ⇌ FMNH2 + dioxygen + 3-hydroxy-9,10-secoandrosta-1,3,5(10)-triene-9,17-dione | intracellular | 1.14.14.12 | - | -
R09885 | 3-hydroxy-9,10-secoandrosta-1,3,5(10)-triene-9,17-dione ⇌ 9alpha-hydroxyandrosta-1,4-diene-3,17-dione | intracellular | - | - | -
androsta-1,4-diene-3,17-dione,NADH:oxygen oxidoreductase (9alpha-hydroxylating) | H2O + 9alpha-hydroxyandrosta-1,4-diene-3,17-dione + NAD(+) ⇌ H(+) + NADH(2-) + androsta-1,4-diene-3,17-dione + dioxygen | intracellular | 1.14.13.142 | - | -
androstenedione:acceptor Delta1-oxidoreductase | androstenedione + an oxidized electron acceptor ⇌ AH2 + androsta-1,4-diene-3,17-dione | intracellular | 1.3.99.4 | - | -